acetate and ATP formation from acetyl-CoA I in an organism or community that the file does not name
Subsystem of BF (cumbof/muODE), a genome-scale metabolic model of an organism or community that the file does not name. It holds 3 reactions and 3 genes.

reaction | equation | compartment | EC | gene rule | PMID
rxn00173_c0: acetyl-CoA:phosphate acetyltransferase | Phosphate + Acetyl-CoA ⇌ CoA + Acetylphosphate | cytosol | 2.3.1.8 | CR626927_1_402 | -
rxn00225_c0: ATP:acetate phosphotransferase | ATP + Acetate ⇌ ADP + Acetylphosphate | cytosol | 2.7.2.1 | CR626927_1_2135 or CR626927_1_403 | -
rxn00985_c0: ATP:propanoate phosphotransferase | ATP + Propionate ⇌ ADP + Propionyl phosphate | cytosol | 2.7.2.15, 2.7.2.1 | CR626927_1_2135 or CR626927_1_403 | -

Genes: CR626927_1_402, CR626927_1_2135, CR626927_1_403